NP_bin_17_pep (JianfengLiu1/Biohydrogen_GEMs_iMeta): Pyruvate metabolism
Organism: an organism or community that the file does not name
10 reactions and 15 genes.
The model file names no subsystems; reactions are grouped by the subsystem or pathway that their identifiers have in BiGG, VMH, KEGG or MetaCyc, so a group may be only a fragment of its pathway.

1. Acetate kinase, EC 2.7.2.1, 2.7.2.15
   Acetate + ATP <=> Acetyl phosphate + ADP  (cytosol)
   Genes: NP_bin_17_GM000832
   Rhea 11352, 11353; KEGG R00315; MetaNetX MNXR95269

2. Phosphotransacetylase, EC 2.3.1.8
   Acetyl-CoA + Phosphate <=> Acetyl phosphate + CoA  (cytosol)
   Genes: NP_bin_17_GM000831
   Rhea 19521, 19522; KEGG R00230; MetaNetX MNXR103319

3. Alcohol dehydrogenase (L-lactaldehyde), EC 1.1.1.21, 1.1.1.6, 1.1.1.78
   L-Lactaldehyde + NAD+ <=> H+ + Methylglyoxal + NADH  (cytosol)
   KEGG R02531, R10715; MetaNetX MNXR95715

4. PANO
   H2O + Methylglyoxal + NAD+ => 2 H+ + NADH + Pyruvate  (cytosol)

5. Pyruvate formate lyase, EC 2.3.1.54
   CoA + Pyruvate => Acetyl-CoA + Formate  (cytosol)
   Genes: NP_bin_17_GM001547 or NP_bin_17_GM001548
   Rhea 11844, 11845; KEGG R00212; MetaNetX MNXR102514

6. Sodium transport out via ABC system, EC 3.6.3.15, 3.6.3.7
   ATP [cytosol] + H2O [cytosol] + Sodium [cytosol] => ADP [cytosol] + H+ [cytosol] + Sodium [extracellular space] + Phosphate [cytosol]
   Genes: NP_bin_17_GM000954 or (NP_bin_17_GM001421 and NP_bin_17_GM001422 and NP_bin_17_GM001423 and NP_bin_17_GM001424 and NP_bin_17_GM001427)
   Rhea 14633, 14634; MetaNetX MNXR101802

7. Oxaloacetate decarboxylase, EC 1.1.1.38, 1.1.1.40, 4.1.1.3
   H+ + Oxaloacetate => CO2 + Pyruvate  (cytosol)
   Genes: NP_bin_17_GM000188 or NP_bin_17_GM001394 or NP_bin_17_GM001895 or (NP_bin_17_GM001894 and NP_bin_17_GM001895)
   Rhea 15641, 15642; KEGG R00217; MetaNetX MNXR102097

8. Oxaloacetate decarboxylase sodium pump
   H+ [cytosol] + 2 Sodium [cytosol] + Oxaloacetate [cytosol] => CO2 [cytosol] + 2 Sodium [periplasm] + Pyruvate [cytosol]
   Genes: NP_bin_17_GM001895
   MetaNetX MNXR102098

9. Alcohol dehydrogenase  reverse rxn  acetaldehyde   ethanol, EC 1.1.1.1, 1.1.1.71
   Acetaldehyde + H+ + NADH <=> Ethanol + NAD+  (cytosol)
   Genes: NP_bin_17_GM000441
   Rhea 25290, 25291; KEGG R00754; MetaNetX MNXR95725

10. Alcohol dehydrogenase (ethanol), EC 1.1.1.1, 1.1.1.71
   Ethanol + NAD+ <=> Acetaldehyde + H+ + NADH  (cytosol)
   Genes: NP_bin_17_GM000441
   Rhea 25290, 25291; KEGG R00754; MetaNetX MNXR95725